Beta-alanine metabolism in Salmonella enterica subsp enterica serovar Virchow str SL491
Subsystem of AGORA2 Salmonella enterica subsp enterica serovar Virchow str SL491, a genome-scale metabolic model of Salmonella enterica subsp enterica serovar Virchow str SL491, version 2.01. It holds 9 reactions and 18 genes.

1. 1, 3-Diaminopropane:Oxygen Oxidoreductase (Deaminating)
   trimethylenediaminium + H2O + O2 -> beta-Aminopropion aldehyde + Hydrogen peroxide + Ammonium  (cytosol)
   Genes: WP_001094307.1

2. Beta-Aminopropion Aldehyde:NAD+ Oxidoreductase
   beta-Aminopropion aldehyde + H2O + NAD+ -> beta-alanine + 2 H+ + NADH  (cytosol)
   Genes: WP_001097668.1 or SEV_RS08895 or WP_000153505.1 or WP_000183988.1

3. beta-Alanyl-N(pai)-methyl-L-histidine hydrolase
   Anserine + H2O <-> 3-Methylhistidine + beta-alanine  (cytosol)
   Genes: WP_000444529.1

4. N-(D-1-carboxyethyl)-beta-alanine:NAD+ oxidoreductase(beta-alanine-forming)
   beta-Alanopine + H2O + NAD+ <-> beta-alanine + H+ + NADH + Pyruvate  (cytosol)
   Genes: WP_000624379.1 or SEV_RS00880 or SEV_RS05250

5. N-Acetyl-beta-alanine amidohydrolase
   H2O + N-Acetyl-beta-alanine <-> Acetate + beta-alanine  (cytosol)
   Genes: SEV_RS21625 or WP_000271186.1

6. Aminobutyraldehyde Dehydrogenase, EC 1.2.1.-, 1.2.1.19, 1.2.1.3
   4-Aminobutanal + H2O + NAD+ -> 4-Aminobutanoate + 2 H+ + NADH  (cytosol)
   Genes: (WP_001097668.1 or SEV_RS08895 or WP_000153505.1 or WP_000183988.1) or SEV_RS16545 or (WP_001289138.1 or SEV_RS06900 or WP_000799940.1)

7. 4-Aminobutyraldehyde:nad[c]+ oxidoreductase, EC 1.2.1.3
   4-Aminobutanal + H2O + NADP+ <-> 4-Aminobutanoate + 2 H+ + NADPH  (cytosol)
   Genes: WP_001097668.1 or SEV_RS08895 or WP_000153505.1 or WP_000183988.1

8. Aspartate 1-Decarboxylase, EC 4.1.1.11, 4.1.1.15
   L-aspartate + H+ -> beta-alanine + CO2  (cytosol)
   Genes: 465517.1.84.peg

9. beta-Alanyl-CoA cmmonia-lyase
   beta-Alanyl-CoA <-> H+ + Ammonium + acryloyl-CoA(4-)  (cytosol)
   Genes: WP_001230052.1 or SEV_RS03770